One subsystem of results_no_weight_file (opencobra/cobratoolbox), a genome-scale metabolic model of Escherichia coli str. K-12 substr. MG1655: 81 reactions.
The model file names no subsystems; reactions are grouped by the subsystem or pathway that their identifiers have in BiGG, VMH, KEGG or MetaCyc, so a group may be only a fragment of its pathway.

- Cholesta-5,7-dien-3beta-ol ⇌ Diketol in the cytosol. rxn11518, no gene assigned.
- Diketol ⇌ 2,22-Dideoxy-3-dehydroecdysone in the cytosol. rxn11522, no gene assigned.
- 2,22-Dideoxy-3-dehydroecdysone ⇌ 3-Dehydro-2-deoxyecdysone in the cytosol. rxn11524, no gene assigned.
- 3-Dehydro-2-deoxyecdysone ⇌ 3-Dehydroecdysone in the cytosol. rxn11525, no gene assigned.
- O2 + Ecdysone ⇌ h2o2 + 3-Dehydroecdysone in the cytosol. Ecdysone:oxygen 3-oxidoreductase, no gene assigned.
- H+ + Nicotinamide adenine dinucleotide - reduced + 3-Dehydroecdysone ⇌ Nicotinamide adenine dinucleotide + 3-Epiecdysone in the cytosol. rxn11526, no gene assigned.
- H+ + Nicotinamide adenine dinucleotide - reduced + 3-Dehydroecdysone ⇌ Nicotinamide adenine dinucleotide + Ecdysone in the cytosol. rxn11527, no gene assigned.
- O2 + AH2 + Ecdysone ⇌ H2O + A + 20-Hydroxyecdysone in the cytosol. Ecdysone, hydrogen-donor:oxygen oxidoreductase (20-hydroxylating), no gene assigned.
- 20-Hydroxyecdysone ⇌ 20,26-Dihydroxyecdysone in the cytosol. rxn11529, no gene assigned.
- 2-Deoxyecdysone ⇌ Ecdysone in the cytosol. rxn11521, no gene assigned.
- Ecdysone ⇌ 26-Hydroxyecdysone in the cytosol. rxn11528, no gene assigned.
- Diketol ⇌ 3beta,5beta-Ketodiol in the cytosol. rxn11523, no gene assigned.
- 3beta,5beta-Ketodiol ⇌ 2,22-Dideoxyecdysone in the cytosol. rxn11519, no gene assigned.
- 2,22-Dideoxyecdysone ⇌ 2-Deoxyecdysone in the cytosol. rxn11520, no gene assigned.
- frdp + H2O ⇌ Diphosphate + Farnesol in the cytosol. rxn11530, no gene assigned.
- Farnesol ⇌ Farnesal in the cytosol. rxn11531, no gene assigned.
- Farnesal ⇌ Farnesoic acid in the cytosol. rxn11532, no gene assigned.
- Farnesoic acid ⇌ Methyl farnesoate in the cytosol. rxn11533, no gene assigned.
- H+ + Nicotinamide adenine dinucleotide phosphate - reduced + O2 + Methyl farnesoate ⇌ H2O + Nicotinamide adenine dinucleotide phosphate + Juvenile hormone III in the cytosol. rxn11534, no gene assigned.
- H2O + Juvenile hormone III ⇌ meoh + Juvenile hormone III acid in the cytosol. juvenile hormone III acylhydrolase, no gene assigned.
- amet + Juvenile hormone III acid ⇌ S-Adenosyl-L-homocysteine + Juvenile hormone III in the cytosol. rxn11537, no gene assigned.
- H2O + Juvenile hormone III ⇌ (10S)-Juvenile hormone III diol in the cytosol. rxn11539, no gene assigned.
- H2O + (10S)-Juvenile hormone III diol ⇌ meoh + (10S)-Juvenile hormone III acid diol in the cytosol. rxn11536, no gene assigned.
- H2O + Juvenile hormone III acid ⇌ (10S)-Juvenile hormone III acid diol in the cytosol. rxn11538, no gene assigned.
- ATP C10H12N5O13P3 + (10S)-Juvenile hormone III diol ⇌ ADP C10H12N5O10P2 + (10S)-Juvenile hormone III diol phosphate in the cytosol. rxn11540, no gene assigned.
- Juvenile hormone III ⇌ 12-trans-Hydroxy juvenile hormone III in the cytosol. rxn11541, no gene assigned.
- Farnesoic acid ⇌ Juvenile hormone III acid in the cytosol. rxn11542, no gene assigned.
- Cholesta-5,7-dien-3beta-ol ⇌ Diketol in the extracellular space. rxn11518, no gene assigned.
- Diketol ⇌ 2,22-Dideoxy-3-dehydroecdysone in the extracellular space. rxn11522, no gene assigned.
- 2,22-Dideoxy-3-dehydroecdysone ⇌ 3-Dehydro-2-deoxyecdysone in the extracellular space. rxn11524, no gene assigned.
- 3-Dehydro-2-deoxyecdysone ⇌ 3-Dehydroecdysone in the extracellular space. rxn11525, no gene assigned.
- O2 + Ecdysone ⇌ h2o2 + 3-Dehydroecdysone in the extracellular space. Ecdysone:oxygen 3-oxidoreductase, no gene assigned.
- H+ + Nicotinamide adenine dinucleotide - reduced + 3-Dehydroecdysone ⇌ Nicotinamide adenine dinucleotide + 3-Epiecdysone in the extracellular space. rxn11526, no gene assigned.
- H+ + Nicotinamide adenine dinucleotide - reduced + 3-Dehydroecdysone ⇌ Nicotinamide adenine dinucleotide + Ecdysone in the extracellular space. rxn11527, no gene assigned.
- O2 + AH2 + Ecdysone ⇌ H2O + A + 20-Hydroxyecdysone in the extracellular space. Ecdysone, hydrogen-donor:oxygen oxidoreductase (20-hydroxylating), no gene assigned.
- 20-Hydroxyecdysone ⇌ 20,26-Dihydroxyecdysone in the extracellular space. rxn11529, no gene assigned.
- 2-Deoxyecdysone ⇌ Ecdysone in the extracellular space. rxn11521, no gene assigned.
- Ecdysone ⇌ 26-Hydroxyecdysone in the extracellular space. rxn11528, no gene assigned.
- Diketol ⇌ 3beta,5beta-Ketodiol in the extracellular space. rxn11523, no gene assigned.
- 3beta,5beta-Ketodiol ⇌ 2,22-Dideoxyecdysone in the extracellular space. rxn11519, no gene assigned.
- 2,22-Dideoxyecdysone ⇌ 2-Deoxyecdysone in the extracellular space. rxn11520, no gene assigned.
- H2O + frdp ⇌ Diphosphate + Farnesol in the extracellular space. rxn11530, no gene assigned.
- Farnesol ⇌ Farnesal in the extracellular space. rxn11531, no gene assigned.
- Farnesal ⇌ Farnesoic acid in the extracellular space. rxn11532, no gene assigned.
- Farnesoic acid ⇌ Methyl farnesoate in the extracellular space. rxn11533, no gene assigned.
- H+ + O2 + Nicotinamide adenine dinucleotide phosphate - reduced + Methyl farnesoate ⇌ H2O + Nicotinamide adenine dinucleotide phosphate + Juvenile hormone III in the extracellular space. rxn11534, no gene assigned.
- H2O + Juvenile hormone III ⇌ meoh + Juvenile hormone III acid in the extracellular space. juvenile hormone III acylhydrolase, no gene assigned.
- amet + Juvenile hormone III acid ⇌ S-Adenosyl-L-homocysteine + Juvenile hormone III in the extracellular space. rxn11537, no gene assigned.
- H2O + Juvenile hormone III ⇌ (10S)-Juvenile hormone III diol in the extracellular space. rxn11539, no gene assigned.
- H2O + (10S)-Juvenile hormone III diol ⇌ meoh + (10S)-Juvenile hormone III acid diol in the extracellular space. rxn11536, no gene assigned.
- H2O + Juvenile hormone III acid ⇌ (10S)-Juvenile hormone III acid diol in the extracellular space. rxn11538, no gene assigned.
- ATP C10H12N5O13P3 + (10S)-Juvenile hormone III diol ⇌ ADP C10H12N5O10P2 + (10S)-Juvenile hormone III diol phosphate in the extracellular space. rxn11540, no gene assigned.
- Juvenile hormone III ⇌ 12-trans-Hydroxy juvenile hormone III in the extracellular space. rxn11541, no gene assigned.
- Farnesoic acid ⇌ Juvenile hormone III acid in the extracellular space. rxn11542, no gene assigned.
- Cholesta-5,7-dien-3beta-ol ⇌ Diketol in the periplasm. rxn11518, no gene assigned.
- Diketol ⇌ 2,22-Dideoxy-3-dehydroecdysone in the periplasm. rxn11522, no gene assigned.
- 2,22-Dideoxy-3-dehydroecdysone ⇌ 3-Dehydro-2-deoxyecdysone in the periplasm. rxn11524, no gene assigned.
- 3-Dehydro-2-deoxyecdysone ⇌ 3-Dehydroecdysone in the periplasm. rxn11525, no gene assigned.
- O2 + Ecdysone ⇌ h2o2 + 3-Dehydroecdysone in the periplasm. Ecdysone:oxygen 3-oxidoreductase, no gene assigned.
- H+ + Nicotinamide adenine dinucleotide - reduced + 3-Dehydroecdysone ⇌ Nicotinamide adenine dinucleotide + 3-Epiecdysone in the periplasm. rxn11526, no gene assigned.
- H+ + Nicotinamide adenine dinucleotide - reduced + 3-Dehydroecdysone ⇌ Nicotinamide adenine dinucleotide + Ecdysone in the periplasm. rxn11527, no gene assigned.
- O2 + AH2 + Ecdysone ⇌ H2O + A + 20-Hydroxyecdysone in the periplasm. Ecdysone, hydrogen-donor:oxygen oxidoreductase (20-hydroxylating), no gene assigned.
- 20-Hydroxyecdysone ⇌ 20,26-Dihydroxyecdysone in the periplasm. rxn11529, no gene assigned.
- 2-Deoxyecdysone ⇌ Ecdysone in the periplasm. rxn11521, no gene assigned.
- Ecdysone ⇌ 26-Hydroxyecdysone in the periplasm. rxn11528, no gene assigned.
- Diketol ⇌ 3beta,5beta-Ketodiol in the periplasm. rxn11523, no gene assigned.
- 3beta,5beta-Ketodiol ⇌ 2,22-Dideoxyecdysone in the periplasm. rxn11519, no gene assigned.
- 2,22-Dideoxyecdysone ⇌ 2-Deoxyecdysone in the periplasm. rxn11520, no gene assigned.
- H2O + frdp ⇌ Diphosphate + Farnesol in the periplasm. rxn11530, no gene assigned.
- Farnesol ⇌ Farnesal in the periplasm. rxn11531, no gene assigned.
- Farnesal ⇌ Farnesoic acid in the periplasm. rxn11532, no gene assigned.
- Farnesoic acid ⇌ Methyl farnesoate in the periplasm. rxn11533, no gene assigned.
- H+ + O2 + Nicotinamide adenine dinucleotide phosphate - reduced + Methyl farnesoate ⇌ H2O + Nicotinamide adenine dinucleotide phosphate + Juvenile hormone III in the periplasm. rxn11534, no gene assigned.
- H2O + Juvenile hormone III ⇌ meoh + Juvenile hormone III acid in the periplasm. juvenile hormone III acylhydrolase, no gene assigned.
- amet + Juvenile hormone III acid ⇌ S-Adenosyl-L-homocysteine + Juvenile hormone III in the periplasm. rxn11537, no gene assigned.
- H2O + Juvenile hormone III ⇌ (10S)-Juvenile hormone III diol in the periplasm. rxn11539, no gene assigned.
- H2O + (10S)-Juvenile hormone III diol ⇌ meoh + (10S)-Juvenile hormone III acid diol in the periplasm. rxn11536, no gene assigned.
- H2O + Juvenile hormone III acid ⇌ (10S)-Juvenile hormone III acid diol in the periplasm. rxn11538, no gene assigned.
- ATP C10H12N5O13P3 + (10S)-Juvenile hormone III diol ⇌ ADP C10H12N5O10P2 + (10S)-Juvenile hormone III diol phosphate in the periplasm. rxn11540, no gene assigned.
- Juvenile hormone III ⇌ 12-trans-Hydroxy juvenile hormone III in the periplasm. rxn11541, no gene assigned.
- Farnesoic acid ⇌ Juvenile hormone III acid in the periplasm. rxn11542, no gene assigned.

Subsystem: Insect hormone biosynthesis